Biosynthesis of cofactors - Rhodocyclaceae bacterium Thauera-like (part 2 of 2)
KEGG pathway rbh01240
Organism: Rhodocyclaceae bacterium Thauera-like (Prokaryotes > Bacteria > Betaproteobacteria > unclassified Rhodocyclaceae)
Derived from the reference map by orthology, which does not show that the pathway is active here.

## Riboflavin biosynthesis, plants and bacteria, GTP => riboflavin/FMN/FAD (module M00125, partly present)
2) 2,5-Diamino-6-(5-phospho-D-ribosylamino)pyrimidin-4(3H)-one => 5-Amino-6-(5'-phosphoribosylamino)uracil. 2,5-Diamino-6-(5-phospho-D-ribosylamino)pyrimidin-4(3H)-one + H2O <=> 5-Amino-6-(5'-phosphoribosylamino)uracil + Ammonia (R03459, EC 3.5.4.26). Catalysed by diaminohydroxyphosphoribosylaminopyrimidine deaminase / 5-amino-6-(5-phosphoribosylamino)uracil reductase: B4966_03880.
3) 5-Amino-6-(5'-phosphoribosylamino)uracil => 5-Amino-6-(5'-phospho-D-ribitylamino)uracil. 5-Amino-6-(5'-phospho-D-ribitylamino)uracil + NADP+ <=> 5-Amino-6-(5'-phosphoribosylamino)uracil + NADPH + H+ (R03458, EC 1.1.1.193). Catalysed by diaminohydroxyphosphoribosylaminopyrimidine deaminase / 5-amino-6-(5-phosphoribosylamino)uracil reductase: B4966_03880.
4) 5-Amino-6-(5'-phospho-D-ribitylamino)uracil => 5-Amino-6-(1-D-ribitylamino)uracil. Reaction R07280. No gene is listed for this step.
5) New starting compound: D-Ribulose 5-phosphate => L-3,4-Dihydroxybutan-2-one 4-phosphate. D-Ribulose 5-phosphate <=> L-3,4-Dihydroxybutan-2-one 4-phosphate + Formate (R07281, EC 4.1.99.12). Catalysed by 3,4-dihydroxy 2-butanone 4-phosphate synthase / GTP cyclohydrolase II: B4966_01280.
6) 5-Amino-6-(1-D-ribitylamino)uracil + L-3,4-Dihydroxybutan-2-one 4-phosphate => 6,7-Dimethyl-8-(D-ribityl)lumazine. 5-Amino-6-(1-D-ribitylamino)uracil + L-3,4-Dihydroxybutan-2-one 4-phosphate <=> 6,7-Dimethyl-8-(D-ribityl)lumazine + 2 H2O + Orthophosphate (R04457, EC 2.5.1.78). Catalysed by 6,7-dimethyl-8-ribityllumazine synthase: B4966_01275.
7) 6,7-Dimethyl-8-(D-ribityl)lumazine => Riboflavin. 2 6,7-Dimethyl-8-(D-ribityl)lumazine <=> Riboflavin + 5-Amino-6-(1-D-ribitylamino)uracil (R00066, EC 2.5.1.9). Catalysed by riboflavin synthase: B4966_01285.
8) Riboflavin => FMN. ATP + Riboflavin <=> ADP + FMN (R00549, EC 2.7.1.26). Catalysed by riboflavin kinase / FMN adenylyltransferase: B4966_04120.
9) FMN => FAD. ATP + FMN <=> Diphosphate + FAD (R00161, EC 2.7.7.2). Catalysed by riboflavin kinase / FMN adenylyltransferase: B4966_04120.

## Pimeloyl-ACP biosynthesis, BioC-BioH pathway, malonyl-ACP => pimeloyl-ACP (module M00572, partly present)
1) Malonyl-[acyl-carrier protein] => Malonyl-[acp] methyl ester. S-Adenosyl-L-methionine + Malonyl-[acyl-carrier protein] <=> S-Adenosyl-L-homocysteine + Malonyl-[acp] methyl ester (R09543, EC 2.1.1.197). Catalysed by malonyl-CoA O-methyltransferase: B4966_03810, B4966_06875.
2) Malonyl-[acp] methyl ester => 3-Ketoglutaryl-[acp] methyl ester. Malonyl-[acp] methyl ester + Malonyl-[acyl-carrier protein] <=> 3-Ketoglutaryl-[acp] methyl ester + CO2 + Acyl-carrier protein (R10115, EC 2.3.1.179). Catalysed by 3-oxoacyl-[acyl-carrier-protein] synthase II: B4966_05885.
3) 3-Ketoglutaryl-[acp] methyl ester => 3-Hydroxyglutaryl-[acp] methyl ester. 3-Ketoglutaryl-[acp] methyl ester + NADPH + H+ <=> 3-Hydroxyglutaryl-[acp] methyl ester + NADP+ (R10116, EC 1.1.1.100). Catalysed by 3-oxoacyl-[acyl-carrier protein] reductase: fabG (B4966_05875).
4) 3-Hydroxyglutaryl-[acp] methyl ester => Enoylglutaryl-[acp] methyl ester. Reaction R10117. No gene is listed for this step.
5) Enoylglutaryl-[acp] methyl ester => Glutaryl-[acp] methyl ester. Enoylglutaryl-[acp] methyl ester + NADPH + H+ <=> Glutaryl-[acp] methyl ester + NADP+ (R10118, EC 1.3.1.10). Catalysed by enoyl-[acyl-carrier protein] reductase I: B4966_07860, B4966_08350.
6) Glutaryl-[acp] methyl ester => 3-Ketopimeloyl-[acp] methyl ester. Glutaryl-[acp] methyl ester + Malonyl-[acyl-carrier protein] <=> 3-Ketopimeloyl-[acp] methyl ester + CO2 + Acyl-carrier protein (R10119, EC 2.3.1.179). Catalysed by 3-oxoacyl-[acyl-carrier-protein] synthase II: B4966_05885.
7) 3-Ketopimeloyl-[acp] methyl ester => 3-Hydroxypimeloyl-[acp] methyl ester. 3-Ketopimeloyl-[acp] methyl ester + NADPH + H+ <=> 3-Hydroxypimeloyl-[acp] methyl ester + NADP+ (R10120, EC 1.1.1.100). Catalysed by 3-oxoacyl-[acyl-carrier protein] reductase: fabG.
8) 3-Hydroxypimeloyl-[acp] methyl ester => Enoylpimeloyl-[acp] methyl ester. Reaction R10121. No gene is listed for this step.
9) Enoylpimeloyl-[acp] methyl ester => Pimeloyl-[acyl-carrier protein] methyl ester. Enoylpimeloyl-[acp] methyl ester + NADPH + H+ <=> Pimeloyl-[acyl-carrier protein] methyl ester + NADP+ (R10122, EC 1.3.1.10). Catalysed by enoyl-[acyl-carrier protein] reductase I: B4966_07860, B4966_08350.
10) Pimeloyl-[acyl-carrier protein] methyl ester => Pimeloyl-[acyl-carrier protein]. Pimeloyl-[acyl-carrier protein] methyl ester + H2O <=> Pimeloyl-[acyl-carrier protein] + Methanol (R09725, EC 3.1.1.85). Catalysed by pimeloyl-[acyl-carrier protein] methyl ester esterase: B4966_06880.

## Tetrahydrofolate biosynthesis, mediated by ribA and trpF, GTP => THF (module M00840, partly present)
1) GTP => 2,5-Diamino-6-(5-phospho-D-ribosylamino)pyrimidin-4(3H)-one. Reaction R00425 (B4966_01280), as in step 1 of module M00125.
2) 2,5-Diamino-6-(5-phospho-D-ribosylamino)pyrimidin-4(3H)-one => Dihydroneopterin phosphate. Reaction R11072. No gene is listed for this step.
3) Dihydroneopterin phosphate => 7,8-Dihydroneopterin. Reaction R04621. No gene is listed for this step.
4) 7,8-Dihydroneopterin => 6-(Hydroxymethyl)-7,8-dihydropterin. 7,8-Dihydroneopterin <=> Glycolaldehyde + 6-(Hydroxymethyl)-7,8-dihydropterin (R03504, EC 4.1.2.25). Catalysed by 7,8-dihydroneopterin aldolase/epimerase/oxygenase: B4966_11135.
5) 6-(Hydroxymethyl)-7,8-dihydropterin => 6-Hydroxymethyl-7,8-dihydropterin diphosphate. ATP + 6-(Hydroxymethyl)-7,8-dihydropterin <=> AMP + 6-Hydroxymethyl-7,8-dihydropterin diphosphate (R03503, EC 2.7.6.3). Catalysed by 2-amino-4-hydroxy-6-hydroxymethyldihydropteridine diphosphokinase: B4966_06145.
6) From the product of step 4: 6-(Hydroxymethyl)-7,8-dihydropterin => Dihydropteroate. 6-(Hydroxymethyl)-7,8-dihydropterin + 4-Aminobenzoate <=> Dihydropteroate + H2O (R03066, EC 2.5.1.15). Catalysed by dihydropteroate synthase: B4966_04510.
7) From the product of step 5: 6-Hydroxymethyl-7,8-dihydropterin diphosphate => Dihydropteroate. 6-Hydroxymethyl-7,8-dihydropterin diphosphate + 4-Aminobenzoate <=> Diphosphate + Dihydropteroate (R03067, EC 2.5.1.15). Catalysed by dihydropteroate synthase: B4966_04510.
8) Dihydropteroate => Dihydrofolate. ATP + Dihydropteroate + L-Glutamate <=> ADP + Orthophosphate + Dihydrofolate (R02237, EC 6.3.2.12, 6.3.2.17). Catalysed by dihydrofolate synthase / folylpolyglutamate synthase: B4966_04350.
9) Dihydrofolate <=> Tetrahydrofolate. Tetrahydrofolate + NAD+ <=> Dihydrofolate + NADH + H+ (R00936, EC 1.5.1.3). Catalysed by dihydrofolate reductase: B4966_13100. Alternatively: Tetrahydrofolate + NADP+ <=> Dihydrofolate + NADPH + H+ (R00939, EC 1.5.1.3). Catalysed by dihydrofolate reductase: B4966_13100.

## De novo pyrimidine biosynthesis, glutamine (+ PRPP) => UMP (module M00051, partly present)
1) L-Glutamine => Carbamoyl phosphate. 2 ATP + L-Glutamine + HCO3- + H2O <=> 2 ADP + Orthophosphate + L-Glutamate + Carbamoyl phosphate (R00575, EC 6.3.5.5). Catalysed by carbamoyl-phosphate synthase large subunit: carB (B4966_04480); carbamoyl-phosphate synthase small subunit: B4966_04475.
2) Carbamoyl phosphate => N-Carbamoyl-L-aspartate. Carbamoyl phosphate + L-Aspartate <=> Orthophosphate + N-Carbamoyl-L-aspartate (R01397, EC 2.1.3.2). Catalysed by aspartate carbamoyltransferase catalytic subunit: B4966_02570.
3) N-Carbamoyl-L-aspartate => (S)-Dihydroorotate. (S)-Dihydroorotate + H2O <=> N-Carbamoyl-L-aspartate (R01993, EC 3.5.2.3). Catalysed by dihydroorotase: B4966_02565, B4966_12675.
4) (S)-Dihydroorotate => Orotate. (S)-Dihydroorotate + Quinone <=> Orotate + Hydroquinone (R01868, EC 1.3.5.2). Catalysed by dihydroorotate dehydrogenase: B4966_08860.
5) Orotate + 5-Phospho-alpha-D-ribose 1-diphosphate => Orotidine 5'-phosphate. Orotidine 5'-phosphate + Diphosphate <=> Orotate + 5-Phospho-alpha-D-ribose 1-diphosphate (R01870, EC 2.4.2.10). Catalysed by orotate phosphoribosyltransferase: B4966_14595.
6) Orotidine 5'-phosphate => UMP. Orotidine 5'-phosphate <=> UMP + CO2 (R00965, EC 4.1.1.23). Catalysed by orotidine-5'-phosphate decarboxylase: B4966_00690.

## Thiamine biosynthesis, prokaryotes, AIR (+ DXP/tyrosine) => TMP/TPP (module M00127, partly present)
1) Sulfur-carrier protein => Adenylyl-[sulfur-carrier protein]. Reaction R07459. No gene is listed for this step.
2) Adenylyl-[sulfur-carrier protein] => Thiocarboxy-[sulfur-carrier protein]. Reaction R07461. No gene is listed for this step.
3) New starting compound: L-Tyrosine => Iminoglycine. Reaction R10246. No gene is listed for this step.
4) 1-Deoxy-D-xylulose 5-phosphate + Iminoglycine + Thiocarboxy-[sulfur-carrier protein] => 2-[(2R,5Z)-2-Carboxy-4-methylthiazol-5(2H)-ylidene]ethyl phosphate. 1-Deoxy-D-xylulose 5-phosphate + Iminoglycine + Thiocarboxy-[sulfur-carrier protein] <=> 2-[(2R,5Z)-2-Carboxy-4-methylthiazol-5(2H)-ylidene]ethyl phosphate + Sulfur-carrier protein + 2 H2O (R10247, EC 2.8.1.10). Catalysed by thiazole synthase: B4966_13800.
5) 2-[(2R,5Z)-2-Carboxy-4-methylthiazol-5(2H)-ylidene]ethyl phosphate => 2-(2-Carboxy-4-methylthiazol-5-yl)ethyl phosphate. Reaction R09977. No gene is listed for this step.
6) New starting compound: Aminoimidazole ribotide => 4-Amino-2-methyl-5-(phosphooxymethyl)pyrimidine. Aminoimidazole ribotide + S-Adenosyl-L-methionine <=> 4-Amino-2-methyl-5-(phosphooxymethyl)pyrimidine + 5'-Deoxyadenosine + L-Methionine + Formate + CO (R03472, EC 4.1.99.17). Catalysed by phosphomethylpyrimidine synthase: B4966_12990.
7) 4-Amino-2-methyl-5-(phosphooxymethyl)pyrimidine => 4-Amino-5-hydroxymethyl-2-methylpyrimidine diphosphate. ATP + 4-Amino-2-methyl-5-(phosphooxymethyl)pyrimidine <=> ADP + 4-Amino-5-hydroxymethyl-2-methylpyrimidine diphosphate (R04509, EC 2.7.4.7). Catalysed by hydroxymethylpyrimidine/phosphomethylpyrimidine kinase: B4966_12985.
8) 4-Amino-5-hydroxymethyl-2-methylpyrimidine diphosphate + 2-(2-Carboxy-4-methylthiazol-5-yl)ethyl phosphate => Thiamin monophosphate. 4-Amino-5-hydroxymethyl-2-methylpyrimidine diphosphate + 2-(2-Carboxy-4-methylthiazol-5-yl)ethyl phosphate <=> Thiamin monophosphate + Diphosphate + CO2 (R10712, EC 2.5.1.3). Catalysed by thiamine-phosphate pyrophosphorylase: B4966_02630.
9) Thiamin monophosphate => Thiamin diphosphate. ATP + Thiamin monophosphate <=> ADP + Thiamin diphosphate (R00617, EC 2.7.4.16). Catalysed by thiamine-monophosphate kinase: B4966_14290.

## Pyridoxal phosphate biosynthesis, erythrose-4P => pyridoxal-P (module M00124, partly present)
1) D-Erythrose 4-phosphate <=> 4-Phospho-D-erythronate. D-Erythrose 4-phosphate + NAD+ + H2O <=> 4-Phospho-D-erythronate + NADH + H+ (R01825, EC 1.2.1.72). Catalysed by D-erythrose 4-phosphate dehydrogenase: gapA (B4966_03705).
2) 4-Phospho-D-erythronate <=> 2-Oxo-3-hydroxy-4-phosphobutanoate. Reaction R04210. No gene is listed for this step.
3) 2-Oxo-3-hydroxy-4-phosphobutanoate <=> O-Phospho-4-hydroxy-L-threonine. O-Phospho-4-hydroxy-L-threonine + 2-Oxoglutarate <=> 2-Oxo-3-hydroxy-4-phosphobutanoate + L-Glutamate (R05085, EC 2.6.1.52). Catalysed by phosphoserine aminotransferase: B4966_10020.
4) O-Phospho-4-hydroxy-L-threonine => 2-Amino-3-oxo-4-phosphonooxybutyrate. O-Phospho-4-hydroxy-L-threonine + NAD+ <=> 2-Amino-3-oxo-4-phosphonooxybutyrate + NADH + H+ (R05681, EC 1.1.1.262). Catalysed by 4-hydroxythreonine-4-phosphate dehydrogenase: B4966_12355.
5) 2-Amino-3-oxo-4-phosphonooxybutyrate => 3-Amino-2-oxopropyl phosphate. 2-Amino-3-oxo-4-phosphonooxybutyrate <=> 3-Amino-2-oxopropyl phosphate + CO2 (R07406, EC 1.1.1.262). Catalysed by 4-hydroxythreonine-4-phosphate dehydrogenase: B4966_12355.
6) 3-Amino-2-oxopropyl phosphate => Pyridoxine phosphate. 3-Amino-2-oxopropyl phosphate + 1-Deoxy-D-xylulose 5-phosphate <=> Pyridoxine phosphate + Orthophosphate + 2 H2O (R05838, EC 2.6.99.2). Catalysed by pyridoxine 5-phosphate synthase: B4966_05960.
7) Pyridoxine phosphate => Pyridoxal phosphate. Reaction R00278. No gene is listed for this step.

## Pantothenate biosynthesis, valine/L-aspartate => pantothenate (module M00119, partly present)
1) L-Valine <=> 3-Methyl-2-oxobutanoic acid. L-Valine + 2-Oxoglutarate <=> 3-Methyl-2-oxobutanoic acid + L-Glutamate (R01214, EC 2.6.1.42). Catalysed by branched-chain amino acid aminotransferase: B4966_03440.
2) 3-Methyl-2-oxobutanoic acid => 2-Dehydropantoate. 5,10-Methylenetetrahydrofolate + 3-Methyl-2-oxobutanoic acid + H2O <=> Tetrahydrofolate + 2-Dehydropantoate (R01226, EC 2.1.2.11). Catalysed by 3-methyl-2-oxobutanoate hydroxymethyltransferase: B4966_06130.
3) 2-Dehydropantoate => (R)-Pantoate. (R)-Pantoate + NADP+ <=> 2-Dehydropantoate + NADPH + H+ (R02472, EC 1.1.1.169). Catalysed by 2-dehydropantoate 2-reductase: B4966_07515.
4) New starting compound: L-Aspartate => beta-Alanine. Reaction R00489. No gene is listed for this step.
5) (R)-Pantoate + beta-Alanine => Pantothenate. ATP + (R)-Pantoate + beta-Alanine <=> AMP + Diphosphate + Pantothenate (R02473, EC 6.3.2.1). Catalysed by pantoate--beta-alanine ligase: B4966_06125.

## Biotin biosynthesis, pimeloyl-ACP/CoA => biotin (module M00123, partly present)
1) Pimeloyl-[acyl-carrier protein] => 8-Amino-7-oxononanoate. Pimeloyl-[acyl-carrier protein] + L-Alanine <=> 8-Amino-7-oxononanoate + Acyl-carrier protein + CO2 (R10124, EC 2.3.1.47). Catalysed by 8-amino-7-oxononanoate synthase: B4966_06885.
2) New starting compound: Pimeloyl-CoA => 8-Amino-7-oxononanoate. Pimeloyl-CoA + L-Alanine <=> 8-Amino-7-oxononanoate + CoA + CO2 (R03210, EC 2.3.1.47). Catalysed by 8-amino-7-oxononanoate synthase: B4966_06885.
3) 8-Amino-7-oxononanoate => 7,8-Diaminononanoate. S-Adenosyl-L-methionine + 8-Amino-7-oxononanoate <=> S-Adenosyl-4-methylthio-2-oxobutanoate + 7,8-Diaminononanoate (R03231, EC 2.6.1.62). Catalysed by adenosylmethionine---8-amino-7-oxononanoate aminotransferase: B4966_06890.
4) 7,8-Diaminononanoate => Dethiobiotin. Reaction R03182. No gene is listed for this step.
5) Dethiobiotin => Biotin. Dethiobiotin + Sulfur donor + 2 S-Adenosyl-L-methionine + 2 e- + 2 H+ <=> Biotin + 2 L-Methionine + 2 5'-Deoxyadenosine (R01078, EC 2.8.1.6). Catalysed by biotin synthase: B4966_03815.

## C1-unit interconversion, prokaryotes (module M00140, partly present)
1) Tetrahydrofolate => 5,10-Methylenetetrahydrofolate. 5,10-Methylenetetrahydrofolate + Glycine + H2O <=> Tetrahydrofolate + L-Serine (R00945, EC 2.1.2.1). Catalysed by glycine hydroxymethyltransferase: glyA (B4966_03890).
2) 5,10-Methylenetetrahydrofolate <=> 5,10-Methenyltetrahydrofolate. 5,10-Methylenetetrahydrofolate + NADP+ <=> 5,10-Methenyltetrahydrofolate + NADPH (R01220, EC 1.5.1.5). Catalysed by methylenetetrahydrofolate dehydrogenase (NADP+) / methenyltetrahydrofolate cyclohydrolase: B4966_12125.
3) 5,10-Methenyltetrahydrofolate <=> 10-Formyltetrahydrofolate. 5,10-Methenyltetrahydrofolate + H2O <=> 10-Formyltetrahydrofolate + H+ (R01655, EC 3.5.4.9). Catalysed by methylenetetrahydrofolate dehydrogenase (NADP+) / methenyltetrahydrofolate cyclohydrolase: B4966_12125.
4) 10-Formyltetrahydrofolate => Tetrahydrofolate. Reaction R00943. No gene is listed for this step.

## Further reactions
* 1,4-Dihydroxy-2-naphthoate + all-trans-Polyprenyl diphosphate => Demethylmenaquinol. all-trans-Polyprenyl diphosphate + 1,4-Dihydroxy-2-naphthoate <=> Demethylmenaquinol + Diphosphate + CO2 (R10757, EC 2.5.1.74). Catalysed by 1,4-dihydroxy-2-naphthoate polyprenyltransferase: B4966_01775.
* Demethylmenaquinol => Menaquinol. Demethylmenaquinol + S-Adenosyl-L-methionine <=> Menaquinol + S-Adenosyl-L-homocysteine (R09736, EC 2.1.1.163). Catalysed by demethylmenaquinone methyltransferase / 2-methoxy-6-polyprenyl-1,4-benzoquinol methylase: B4966_13840.
* Coproporphyrin III => Fe-coproporphyrin III. Fe-coproporphyrin III + 2 H+ <=> Coproporphyrin III + Fe2+ (R11329, EC 4.99.1.9). Catalysed by protoporphyrin/coproporphyrin ferrochelatase: B4966_04435.
* D-Glucose 1-phosphate => UDP-glucose. UTP + D-Glucose 1-phosphate <=> Diphosphate + UDP-glucose (R00289, EC 2.7.7.9). Catalysed by UTP--glucose-1-phosphate uridylyltransferase: B4966_07500.
* UDP-glucose => UDP-glucuronate. UDP-glucose + H2O + 2 NAD+ <=> UDP-glucuronate + 2 NADH + 2 H+ (R00286, EC 1.1.1.22). Catalysed by UDPglucose 6-dehydrogenase: B4966_13465.
* 3-Aminopropanal => beta-Alanine. 3-Aminopropanal + NAD+ + H2O <=> beta-Alanine + NADH + H+ (R00904, EC 1.2.1.3). Catalysed by aldehyde dehydrogenase (NAD+): B4966_03365.
* Siroheme => 12,18-Didecarboxysiroheme. Siroheme <=> 12,18-Didecarboxysiroheme + 2 CO2 (R12000, EC 4.1.1.111). Catalysed by siroheme decarboxylase: B4966_09400, B4966_09405, B4966_09410.
* Chorismate => 4-Amino-4-deoxychorismate. Chorismate + L-Glutamine <=> 4-Amino-4-deoxychorismate + L-Glutamate (R01716, EC 2.6.1.85). Catalysed by para-aminobenzoate synthetase / 4-amino-4-deoxychorismate lyase: B4966_07665.
* 4-Amino-4-deoxychorismate => 4-Aminobenzoate. 4-Amino-4-deoxychorismate <=> 4-Aminobenzoate + Pyruvate (R05553, EC 4.1.3.38). Catalysed by para-aminobenzoate synthetase / 4-amino-4-deoxychorismate lyase: B4966_07665.
* Phylloquinone => Phylloquinol. Phylloquinone + NADH + H+ <=> Phylloquinol + NAD+ (R03816, EC 1.6.5.2). Catalysed by NAD(P)H dehydrogenase (quinone): B4966_06070.
* Heme => Heme O. Heme + H2O + trans,trans-Farnesyl diphosphate <=> Heme O + Diphosphate (R07411, EC 2.5.1.141). Catalysed by heme o synthase: B4966_01870.
* Heme O => Heme A. Heme O + H2O + 2 Acceptor <=> Heme A + 2 Reduced acceptor (R07412, EC 1.17.99.9). Catalysed by heme a synthase: B4966_01875.
* GTP => 7,8-Dihydroneopterin 3'-triphosphate. GTP + H2O <=> 7,8-Dihydroneopterin 3'-triphosphate + Formate (R00424, EC 3.5.4.16). Catalysed by GTP cyclohydrolase IB: B4966_04075, B4966_11475.
* 7,8-Dihydroneopterin 3'-triphosphate => 6-Pyruvoyltetrahydropterin. 7,8-Dihydroneopterin 3'-triphosphate <=> 6-Pyruvoyltetrahydropterin + Triphosphate (R04286, EC 4.2.3.12). Catalysed by 6-pyruvoyltetrahydropterin/6-carboxytetrahydropterin synthase: B4966_09100.
* 4-Methyl-5-(2-phosphooxyethyl)thiazole + 4-Amino-5-hydroxymethyl-2-methylpyrimidine diphosphate => Thiamin monophosphate. 4-Amino-5-hydroxymethyl-2-methylpyrimidine diphosphate + 4-Methyl-5-(2-phosphooxyethyl)thiazole <=> Diphosphate + Thiamin monophosphate (R03223, EC 2.5.1.3). Catalysed by thiamine-phosphate pyrophosphorylase: B4966_02630.
* Menaquinone => Menaquinol. Menaquinone + H+ + NADH <=> Menaquinol + NAD+ (R02964, EC 1.6.5.2). Catalysed by NAD(P)H dehydrogenase (quinone): B4966_06070.
* NAD+ => NADP+. ATP + NAD+ <=> ADP + NADP+ (R00104, EC 2.7.1.23). Catalysed by NAD+ kinase: B4966_04445.
* Dihydrofolate <=> Folate. Dihydrofolate + NAD+ <=> Folate + NADH + H+ (R02235, EC 1.5.1.3). Catalysed by dihydrofolate reductase: B4966_13100.
* Folate => Tetrahydrofolate. Tetrahydrofolate + 2 NAD+ <=> Folate + 2 NADH + 2 H+ (R00937, EC 1.5.1.3). Catalysed by dihydrofolate reductase: B4966_13100.
* Tetrahydrofolate <=> THF-L-glutamate. ATP + Tetrahydrofolate + L-Glutamate <=> ADP + Orthophosphate + THF-L-glutamate (R00942, EC 6.3.2.17). Catalysed by dihydrofolate synthase / folylpolyglutamate synthase: B4966_04350.
* Folate => Tetrahydrofolate. Tetrahydrofolate + 2 NADP+ <=> Folate + 2 NADPH + 2 H+ (R00940, EC 1.5.1.3). Catalysed by dihydrofolate reductase: B4966_13100.
* Dihydrofolate <=> Folate. Dihydrofolate + NADP+ <=> Folate + NADPH + H+ (R02236, EC 1.5.1.3). Catalysed by dihydrofolate reductase: B4966_13100.
* UDP-glucuronate <=> UDP-D-galacturonate (R01385, EC 5.1.3.6). Catalysed by UDP-glucuronate 4-epimerase: B4966_11430.
* 4-Amino-5-hydroxymethyl-2-methylpyrimidine => 4-Amino-2-methyl-5-(phosphooxymethyl)pyrimidine. ATP + 4-Amino-5-hydroxymethyl-2-methylpyrimidine <=> ADP + 4-Amino-2-methyl-5-(phosphooxymethyl)pyrimidine (R03471, EC 2.7.1.49). Catalysed by hydroxymethylpyrimidine/phosphomethylpyrimidine kinase: B4966_12985.
* Enzyme N6-(dihydrolipoyl)lysine <=> Enzyme N6-(lipoyl)lysine. Enzyme N6-(dihydrolipoyl)lysine + NAD+ <=> Enzyme N6-(lipoyl)lysine + NADH + H+ (R07618, EC 1.8.1.4). Catalysed by dihydrolipoyl dehydrogenase: B4966_07240, B4966_12170.
* L-Methionine => S-Adenosyl-L-methionine. Orthophosphate + Diphosphate + S-Adenosyl-L-methionine <=> ATP + L-Methionine + H2O (R00177, EC 2.5.1.6). Catalysed by S-adenosylmethionine synthetase: B4966_01695.
* Cob(I)alamin => Cobamide coenzyme. ATP + Cob(I)alamin <=> Triphosphate + Cobamide coenzyme (R01492, EC 2.5.1.17). Catalysed by cob(I)alamin adenosyltransferase: B4966_03405; cob(I)alamin adenosyltransferase: B4966_14455.
* Biopterin => Tetrahydrobiopterin. Tetrahydrobiopterin + 2 NADP+ <=> Biopterin + 2 NADPH + 2 H+ (R01812, EC 1.5.1.33). Catalysed by pteridine reductase: B4966_00170.
* 3-(4-Hydroxyphenyl)pyruvate => Homogentisate. 3-(4-Hydroxyphenyl)pyruvate + Oxygen <=> Homogentisate + CO2 (R02521, EC 1.13.11.27). Catalysed by 4-hydroxyphenylpyruvate dioxygenase: B4966_09520.
* L-Cysteine => [Enzyme]-S-sulfanylcysteine. [Enzyme]-cysteine + L-Cysteine <=> [Enzyme]-S-sulfanylcysteine + L-Alanine (R07460, EC 2.8.1.7). Catalysed by cysteine desulfurase: B4966_06570, B4966_07410, B4966_07415.
* Reduced FMN => Dimethylbenzimidazole. Reduced FMN + Oxygen <=> Dimethylbenzimidazole + D-Erythrose 4-phosphate + H2O (R09083, EC 1.13.11.79). Catalysed by 5,6-dimethylbenzimidazole synthase: B4966_13360.
* Biopterin => 7,8-Dihydrobiopterin. 7,8-Dihydrobiopterin + NADP+ <=> Biopterin + NADPH + H+ (R12644, EC 1.5.1.33). Catalysed by pteridine reductase: B4966_00170.
* 7,8-Dihydrobiopterin => Tetrahydrobiopterin. Tetrahydrobiopterin + NADP+ <=> 7,8-Dihydrobiopterin + NADPH + H+ (R11765, EC 1.5.1.3, 1.5.1.33). Catalysed by dihydrofolate reductase: B4966_13100; pteridine reductase: B4966_00170.
* THF-polyglutamate <=> THF-polyglutamate. ATP + THF-polyglutamate(n) + L-Glutamate <=> ADP + Orthophosphate + THF-polyglutamate(n+1) (R04241, EC 6.3.2.17). Catalysed by dihydrofolate synthase / folylpolyglutamate synthase: B4966_04350.

## Other genes on the map
* B4966_01320: sterol-binding protein [K24843]

## Modules complete in this genome
* Adenine ribonucleotide biosynthesis, IMP => ADP,ATP (M00049)
* Pyrimidine ribonucleotide biosynthesis, UMP => UDP/UTP,CDP/CTP (M00052)
* NAD biosynthesis, aspartate => quinolinate => NAD (M00115)
* Ubiquinone biosynthesis, prokaryotes, chorismate (+ polyprenyl-PP) => ubiquinol (M00117)
* Glutathione biosynthesis, glutamate => glutathione (M00118)
* Coenzyme A biosynthesis, pantothenate => CoA (M00120)
* Heme biosynthesis, plants and bacteria, glutamate => heme (M00121)
* Cobalamin biosynthesis, cobyrinate a,c-diamide => cobalamin (M00122)
* Lipoic acid biosynthesis, plants and bacteria, octanoyl-ACP => dihydrolipoyl-E2/H (M00881)
* Molybdenum cofactor biosynthesis, GTP => molybdenum cofactor (M00880)
* Ubiquinone biosynthesis, O2-independent, prokaryotes, chorismate (+ polyprenyl-PP) => ubiquinol (M00989)
